sulfatereductionII(assimilatory) in an organism or community that the file does not name
Subsystem of PlantCoreMetabolism v1.3.0 (cropsinsilico/tissue-specific-FBA-models), a genome-scale metabolic model of an organism or community that the file does not name. It holds 3 reactions and 6 genes.

1. SULFATE-ADENYLYLTRANS-RXN:Sulfate adenylyltransferase, EC 2.7.7.4
   0.45 H+ + Sulfate + 0.9 ATP + 0.1 aATP => APS + 0.45 bPPI + 0.55 PPi  (plastid)
   Genes: Glyma.10G242600 or Glyma.20G151500 or Glyma.13G051000 or Glyma.19G037600

2. 1.8.4.9-RXN:Adenylyl-sulfate reductase (glutathione)
   APS + 2 GSH => 0.09 OXIDIZED-GLUTATHIONE + AMP + 0.83 Sulfite + 0.91 OXIDIZED-GLUTATHIONE + 1.92 H+ + 0.17 aSO3  (plastid)

3. SULFITE-REDUCTASE-FERREDOXIN-RXN:Sulfite reductase (ferredoxin), EC 1.8.7.1
   0.83 Sulfite + 0.17 aSO3 + 6 Reduced_ferredoxins + 6.83 H+ => 6 Oxidized_ferredoxins + 3 H2O + H2S  (plastid)
   Genes: Glyma.11G093200 or Glyma.12G019400

Genes: Glyma.10G242600, Glyma.20G151500, Glyma.13G051000, Glyma.19G037600, Glyma.11G093200, Glyma.12G019400